Glycine, serine, alanine, and threonine metabolism in an organism or community that the file does not name
Subsystem of MegaModel for ASV01125;seqs=10675;samples=14 from 1 members (ModelSEED/MicrobiomeNotebooks), a genome-scale metabolic model of an organism or community that the file does not name. It holds 4 reactions and 7 genes.
The model file names no subsystems; reactions are grouped by the subsystem or pathway that their identifiers have in BiGG, VMH, KEGG or MetaCyc, so a group may be only a fragment of its pathway.

reaction | equation | compartment | EC | gene rule | PMID
aspartate kinase, irreversible | L-aspartate + ATP -> 4-Phospho-L-aspartate + ADP | cytosol | - | CKV72_RS05285 or CKV72_RS09790 | -
homoserine dehydrogenase (NADH) | L-homoserine + NAD+ <-> L-Aspartate 4-semialdehyde + H+ + NADH | cytosol | 1.1.1.3 | CKV72_RS09785 or CKV72_RS03545 | -
3-Phospho-D-glycerateNAD+ 2-oxidoreductase | 3-Phospho-D-glycerate + NAD+ <-> 3-phosphonatooxypyruvate(3-) + H+ + NADH | cytosol | 1.1.1.95 | CKV72_RS03320 or CKV72_RS02805 | -
Threonine aldolase | L-threonine -> Acetaldehyde + Glycine | cytosol | - | CKV72_RS04115 | -

Genes: CKV72_RS05285, CKV72_RS09790, CKV72_RS09785, CKV72_RS03545, CKV72_RS03320, CKV72_RS02805, CKV72_RS04115